Phosphatidylinositol signaling system in Rhodotorula toruloides NP11
Subsystem of Rhodosporidium toruloides-GEM_v1.3.0 (ranaabarghout/kinGEMs), a genome-scale metabolic model of Rhodotorula toruloides NP11. It holds 5 reactions and 2 genes.
The model file names no subsystems; reactions are grouped by the subsystem or pathway that their identifiers have in BiGG, VMH, KEGG or MetaCyc, so a group may be only a fragment of its pathway.

reaction | equation | compartment | EC | gene rule | PMID
inositol-1,4,5-triphosphate 6-kinase, nucleus | 1D-myo-inositol 1,4,5-trisphosphate + ATP + H+ -> 1D-myo-inositol 1,4,5,6-tetrakisphosphate + ADP | nucleus | 2.7.1.151 | RHTO_06284 | -
inositol-1,4,5,6- tetrakisphosphate 3-kinase, nucleus | 1D-myo-inositol 1,4,5,6-tetrakisphosphate + ATP + H+ -> ADP + myo-inositol 1,3,4,5,6-pentakisphosphate | nucleus | 2.7.1.151 | RHTO_06284 | -
inositol-1,4,5-trisphosphate 3-kinase, nucleus | 1D-myo-inositol 1,4,5-trisphosphate + ATP + H+ -> 1D-myo-inositol 1,3,4,5-tetrakisphosphate + ADP | nucleus | 2.7.1.151 | RHTO_06284 | -
inositol-1,3,4,5-triphosphate 6-kinase, nucleus | 1D-myo-inositol 1,3,4,5-tetrakisphosphate + ATP + H+ -> ADP + myo-inositol 1,3,4,5,6-pentakisphosphate | nucleus | 2.7.1.151 | RHTO_06284 | -
myo-inositol 1-phosphatase | 1D-myo-inositol 1-phosphate + H2O -> myo-inositol + phosphate | cytoplasm | 3.1.3.25 | RHTO_05640 | -

Genes: RHTO_06284, RHTO_05640